Fatty acid degradation in Nostoc punctiforme (strain ATCC 29133 / PCC 73102)
Subsystem of Path2Models BMID000000140371, a genome-scale metabolic model of Nostoc punctiforme (strain ATCC 29133 / PCC 73102). It holds 6 reactions and 18 genes.
The model assigns no subsystems; reactions are grouped by the KEGG pathway of their KEGG reaction, so a group may be only a fragment of its pathway. Arrows are two-way because the pipeline did not curate directions.

reaction | equation | compartment | EC | gene rule | PMID
MNXR2003_i: Palmitate:CoA ligase (AMP-forming) | diphosphate(3-) + AMP + palmitoyl-CoA ⇌ palmitate + CoA + ATP | intracellular | 6.2.1.12, 6.2.1.3 | Npun_F6411 or Npun_R2067 | -
MNXR1863_i: (S)-3-Hydroxybutanoyl-CoA hydro-lyase | H2O + crotonoyl-CoA(4-) ⇌ (S)-3-hydroxybutanoyl-CoA(4-) | intracellular | 4.2.1.-, 4.2.1.116, 4.2.1.17, 4.2.1.55 | - | -
MNXR2899_i: (S)-3-Hydroxybutanoyl-CoA:NAD+ oxidoreductase | H(+) + NADH(2-) + acetoacetyl-CoA(4-) ⇌ (S)-3-hydroxybutanoyl-CoA(4-) + NAD(+) | intracellular | 1.1.1.157, 1.1.1.211, 1.1.1.35 | Npun_R3442 | -
MNXR5765_i: primary_alcohol:NAD+ oxidoreductase | H(+) + NADH(2-) + aldehyde ⇌ NAD(+) + a primary alcohol | intracellular | 1.1.1.1, 1.1.1.71 | Npun_F2137 or Npun_R1946 or MetaCyc_GJNP_7127_MONOMER or MetaCyc_GJNP_1903_MONOMER or MetaCyc_GJNP_2339_MONOMER or MetaCyc_GJNP_3013_MONOMER or MetaCyc_GJNP_6107_MONOMER or MetaCyc_GJNP_6109_MONOMER | -
MNXR5569_i: Aldehyde:NAD+ oxidoreductase | H2O + aldehyde + NAD(+) ⇌ 2 H(+) + NADH(2-) + fatty acid anion | intracellular | 1.2.1.3, 1.2.1.5 | Npun_F0840 or Npun_F1205 or MetaCyc_GJNP_819_MONOMER or MetaCyc_GJNP_1184_MONOMER or MetaCyc_GJNP_3170_MONOMER | -
MNXR1868_i: (S)-Hydroxydecanoyl-CoA hydro-lyase | H2O + trans-dec-2-enoyl-CoA ⇌ (S)-3-hydroxydecanoyl-CoA | intracellular | 4.2.1.17, 4.2.1.74 | MetaCyc_GJNP_3068_MONOMER or MetaCyc_GJNP_3069_MONOMER | -